One subsystem of lane121s003952_megahit (franciscozorrilla/soil_auxo), a genome-scale metabolic model of an organism or community that the file does not name: 3 reactions and 2 genes.
The model file names no subsystems; reactions are grouped by the subsystem or pathway that their identifiers have in BiGG, VMH, KEGG or MetaCyc, so a group may be only a fragment of its pathway.

reaction | equation | compartment | EC | gene rule | PMID
Glycerate kinase | ATP + (R)-Glycerate => 3-Phospho-D-glycerate + ADP + H+ | cytosol | 2.7.1.31 | k141_94_flag_0_multi_229_0932_len_421713_445 | -
Glycolate dehydrogenase (NAD) | Glyoxylate + H+ + NADH => Glycolate + NAD+ | cytosol | 1.1.1.26, 1.1.1.29, 1.1.1.79 | k141_130_flag_1_multi_223_8801_len_29911_24 | -
Glycolate dehydrogenase (NADP) | Glyoxylate + H+ + NADPH => Glycolate + NADP+ | cytosol | 1.1.1.79 | k141_130_flag_1_multi_223_8801_len_29911_24 | -

Subsystem: Glyoxylate Metabolism